bin71.mdl (vicru93/Community-scale-metabolic-modelling-in-AD): biotin biosynthesis I
Organism: an organism or community that the file does not name
4 reactions and 5 genes.
The model file names no subsystems; reactions are grouped by the subsystem or pathway that their identifiers have in BiGG, VMH, KEGG or MetaCyc, so a group may be only a fragment of its pathway.

1. 3-oxo-glutaryl-[acp] methyl ester synthase
   Malonyl-acyl-carrierprotein- + Malonyl-acp-methyl-ester ⇌ CO2 + ACP + 3-Ketoglutaryl-ACP-methyl-ester  (cytosol)
   Genes: bin71_SPAdes_re-assembly_contigs.fa_assembly.RAST.CDS.528_mRNA and bin71_SPAdes_re-assembly_contigs.fa_assembly.RAST.CDS.528

2. RXN-11481, EC 4.2.1.59
   3-hydroxypimeloyl-ACP-methyl-esters → H2O + Enoylpimeloyl-ACP-methyl-esters  (cytosol)
   Genes: bin71_SPAdes_re-assembly_contigs.fa_assembly.RAST.CDS.2389 and bin71_SPAdes_re-assembly_contigs.fa_assembly.RAST.CDS.2389_mRNA

3. RXN-11482, EC 1.3.1.10
   NADPH + H+ + Enoylpimeloyl-ACP-methyl-esters ⇌ NADP + O-[S-(6-methoxycarbonylhexanoyl)pantetheine-4'-phosphoryl]-L-serine(1-) residue  (cytosol)
   Genes: bin71_SPAdes_re-assembly_contigs.fa_assembly.RAST.CDS.525

4. RXN-11477, EC 4.2.1.59
   3-Hydroxyglutaryl-ACP-methyl-ester → H2O + Enoylglutaryl-ACP-methyl-esters  (cytosol)
   Genes: bin71_SPAdes_re-assembly_contigs.fa_assembly.RAST.CDS.2389 and bin71_SPAdes_re-assembly_contigs.fa_assembly.RAST.CDS.2389_mRNA

Genes: bin71_SPAdes_re-assembly_contigs.fa_assembly.RAST.CDS.528_mRNA, bin71_SPAdes_re-assembly_contigs.fa_assembly.RAST.CDS.528, bin71_SPAdes_re-assembly_contigs.fa_assembly.RAST.CDS.2389, bin71_SPAdes_re-assembly_contigs.fa_assembly.RAST.CDS.2389_mRNA, bin71_SPAdes_re-assembly_contigs.fa_assembly.RAST.CDS.525